Cardiolipin Biosynthesis CL(22:5(4Z,7Z,10Z,13Z,16Z)/18:1(9Z)/18:1(9Z)/16:0) (SMP0321804)

Organism: Mus musculus
Category: Metabolite Pathway / Metabolic

Description:
Cardiolipin (CL) is an important component of the inner mitochondrial membrane where it constitutes about 20% of the total lipid composition. It is essential for the optimal function of numerous enzymes that are involved in mitochondrial energy metabolism (Wikipedia). Cardiolipin biosynthesis occurs mainly in the mitochondria, but there also exists an alternative synthesis route for CDP-diacylglycerol that takes place in the endoplasmic reticulum. This second route may supplement this pathway. All membrane-localized enzymes are coloured dark green in the image. First, dihydroxyacetone phosphate (or glycerone phosphate) from glycolysis is used by the cytosolic enzyme glycerol-3-phosphate dehydrogenase [NAD(+)] to synthesize sn-glycerol 3-phosphate. Second, the mitochondrial outer membrane enzyme glycerol-3-phosphate acyltransferase esterifies an acyl-group to the sn-1 position of sn-glycerol 3-phosphate to form 1-acyl-sn-glycerol 3-phosphate (lysophosphatidic acid or LPA). Third, the enzyme 1-acyl-sn-glycerol-3-phosphate acyltransferase converts LPA into phosphatidic acid (PA or 1,2-diacyl-sn-glycerol 3-phosphate) by esterifying an acyl-group to the sn-2 position of the glycerol backbone. PA is then transferred to the inner mitochondrial membrane to continue cardiolipin synthesis. Fourth, magnesium-dependent phosphatidate cytidylyltransferase catalyzes the conversion of PA into CDP-diacylglycerol. Fifth, CDP-diacylglycerol--glycerol-3-phosphate 3-phosphatidyltransferase synthesizes phosphatidylglycerophosphate (PGP). Sixth, phosphatidylglycerophosphatase and protein-tyrosine phosphatase dephosphorylates PGP to form phosphatidylglycerol (PG). Last, cardiolipin synthase catalyzes the synthesis of cardiolipin by transferring a phosphatidyl group from a second CDP-diacylglycerol to PG. It requires a divalent metal cation cofactor.

Proteins:
Glycerol-3-phosphate dehydrogenase [NAD(+)], cytoplasmic (Gpd1, P13707); Glycerol-3-phosphate dehydrogenase [NAD(+)], cytoplasmic (Gpd1, Q5DTS5); 1-Acyl-sn-glycerol-3-phosphate acyltransferase epsilon (Agpat5, Q9D1E8); 1-acyl-sn-glycerol-3-phosphate acyltransferase epsilon (Agpat5, Q8CGN6); Phosphatidate cytidylyltransferase 2 (Cds2, Q99L43); Phosphatidate cytidylyltransferase 2 (Cds2, Q6NSU1); CDP-diacylglycerol--glycerol-3-phosphate 3-phosphatidyltransferase, mitochondrial (Pgs1, Q8BHF7); CDP-diacylglycerol--glycerol-3-phosphate 3-phosphatidyltransferase, mitochondrial (Pgs1, Q8R4R7); Phosphatidylglycerophosphatase and protein-tyrosine phosphatase 1 (Ptpmt1, Q66GT5); Phosphatidylglycerophosphatase and protein-tyrosine phosphatase 1 (Ptpmt1, Q9D622); Glycerol-3-phosphate acyltransferase; Cardiolipin synthase

Genes in the diagram:
Gpam, Crls1

Metabolites:
CDP-DG(18:1(9Z)/16:0); CDP-DG(22:5(4Z,7Z,10Z,13Z,16Z)/18:1(9Z)); Coenzyme A; Cytidine monophosphate; Cytidine triphosphate; Dihydroxyacetone phosphate; Glycerol 3-phosphate; Hydrogen Ion; LysoPA(22:5(4Z,7Z,10Z,13Z,16Z)/0:0); NAD; NADH; Oleoyl-CoA; Osbondoyl-CoA; PA(22:5(4Z,7Z,10Z,13Z,16Z)/18:1(9Z)); PG(16:0/16:0); PGP(22:5(4Z,7Z,10Z,13Z,16Z)/18:1(9Z)); Phosphate; Pyrophosphate; Water

Reactions among these elements:
1. Dihydroxyacetone phosphate + NADH => Glycerol 3-phosphate + NAD; catalyst: Glycerol-3-phosphate dehydrogenase [NAD(+)], cytoplasmic (Gpd1)
2. Osbondoyl-CoA + Glycerol 3-phosphate => Coenzyme A + LysoPA(22:5(4Z,7Z,10Z,13Z,16Z)/0:0); catalyst: Glycerol-3-phosphate acyltransferase (Gpam)
3. LysoPA(22:5(4Z,7Z,10Z,13Z,16Z)/0:0) + Oleoyl-CoA => PA(22:5(4Z,7Z,10Z,13Z,16Z)/18:1(9Z)) + Coenzyme A; catalyst: 1-Acyl-sn-glycerol-3-phosphate acyltransferase epsilon (Agpat5)
4. Cytidine triphosphate + PA(22:5(4Z,7Z,10Z,13Z,16Z)/18:1(9Z)) => Pyrophosphate + CDP-DG(22:5(4Z,7Z,10Z,13Z,16Z)/18:1(9Z)); catalyst: Phosphatidate cytidylyltransferase 2 (Cds2)
5. CDP-DG(22:5(4Z,7Z,10Z,13Z,16Z)/18:1(9Z)) + Glycerol 3-phosphate => PGP(22:5(4Z,7Z,10Z,13Z,16Z)/18:1(9Z)) + Cytidine monophosphate; catalyst: CDP-diacylglycerol--glycerol-3-phosphate 3-phosphatidyltransferase, mitochondrial (Pgs1)

References:
PMID 3027100, PMID 3755721, PMID 3015943, PMID 1721057, PMID 16682971, PMID 16141072